Pathway: Metabolic pathways - Deefgea tanakiae (part 3 of 7)
KEGG pathway dtk01100
Organism: Deefgea tanakiae (Prokaryotes > Bacteria > Betaproteobacteria > Deefgea)
Projected from a reference pathway through KEGG orthologs, so not all of it need apply to this organism.

Molybdenum cofactor biosynthesis, GTP => molybdenum cofactor (module M00880, complete in this genome):
Step 5: Adenylated molybdopterin <=> Molybdoenzyme molybdenum cofactor. Adenylated molybdopterin + Molybdate <=> Molybdoenzyme molybdenum cofactor + AMP + H2O (R09735, EC 2.10.1.1). Catalysed by molybdopterin molybdotransferase: K4H28_13190.

Adenine ribonucleotide biosynthesis, IMP => ADP,ATP (module M00049, complete in this genome):
Step 1: IMP <=> N6-(1,2-Dicarboxyethyl)-AMP. GTP + IMP + L-Aspartate <=> GDP + Orthophosphate + N6-(1,2-Dicarboxyethyl)-AMP (R01135, EC 6.3.4.4). Catalysed by adenylosuccinate synthase: K4H28_08575.
Step 2: N6-(1,2-Dicarboxyethyl)-AMP <=> AMP. N6-(1,2-Dicarboxyethyl)-AMP <=> Fumarate + AMP (R01083, EC 4.3.2.2). Catalysed by adenylosuccinate lyase: purB.
Step 3: AMP <=> ADP. ATP + AMP <=> 2 ADP (R00127, EC 2.7.4.3). Catalysed by adenylate kinase: adk (K4H28_07665).
Step 4: ADP <=> ATP. ATP + NDP <=> ADP + Nucleoside triphosphate (R00331, EC 2.7.4.6). Catalysed by nucleoside-diphosphate kinase: ndk.

CMP-KDO biosynthesis, ribulose-5P => CMP-KDO (module M00063, complete in this genome):
Step 1: D-Ribulose 5-phosphate <=> D-Arabinose 5-phosphate. D-Arabinose 5-phosphate <=> D-Ribulose 5-phosphate (R01530, EC 5.3.1.13). Catalysed by arabinose-5-phosphate isomerase: K4H28_02665.
Step 2: D-Arabinose 5-phosphate <=> 3-Deoxy-D-manno-octulosonate 8-phosphate. 3-Deoxy-D-manno-octulosonate 8-phosphate + Orthophosphate <=> Phosphoenolpyruvate + D-Arabinose 5-phosphate + H2O (R03254, EC 2.5.1.55). Catalysed by 2-dehydro-3-deoxyphosphooctonate aldolase (KDO 8-P synthase): kdsA (K4H28_06265).
Step 3: 3-Deoxy-D-manno-octulosonate 8-phosphate <=> 3-Deoxy-D-manno-octulosonate. 3-Deoxy-D-manno-octulosonate 8-phosphate + H2O <=> 3-Deoxy-D-manno-octulosonate + Orthophosphate (R03350, EC 3.1.3.45). Catalysed by 3-deoxy-D-manno-octulosonate 8-phosphate phosphatase (KDO 8-P phosphatase): kdsC (K4H28_02670).
Step 4: 3-Deoxy-D-manno-octulosonate <=> CMP-3-deoxy-D-manno-octulosonate. CTP + 3-Deoxy-D-manno-octulosonate <=> Diphosphate + CMP-3-deoxy-D-manno-octulosonate (R03351, EC 2.7.7.38). Catalysed by 3-deoxy-manno-octulosonate cytidylyltransferase (CMP-KDO synthetase): kdsB (K4H28_07675).

Entner-Doudoroff pathway, glucose-6P => glyceraldehyde-3P + pyruvate (module M00008, complete in this genome):
Step 1: beta-D-Glucose 6-phosphate <=> D-Glucono-1,5-lactone 6-phosphate. Reaction R02736 (zwf), as in step 1 of module M00004.
Step 2: D-Glucono-1,5-lactone 6-phosphate <=> 6-Phospho-D-gluconate. Reaction R02035 (pgl), as in step 2 of module M00004.
Step 3: 6-Phospho-D-gluconate <=> 2-Dehydro-3-deoxy-6-phospho-D-gluconate. 6-Phospho-D-gluconate <=> 2-Dehydro-3-deoxy-6-phospho-D-gluconate + H2O (R02036, EC 4.2.1.12). Catalysed by phosphogluconate dehydratase: edd (K4H28_11165).
Step 4: 2-Dehydro-3-deoxy-6-phospho-D-gluconate <=> D-Glyceraldehyde 3-phosphate + Pyruvate (R05605, EC 4.1.2.14). Catalysed by 2-dehydro-3-deoxyphosphogluconate aldolase / (4S)-4-hydroxy-2-oxoglutarate aldolase: eda (K4H28_11160).

Glycine cleavage system (module M00621, complete in this genome):
Step 1: Glycine + Lipoylprotein <=> [Protein]-S8-aminomethyldihydrolipoyllysine + CO2 (R03425, EC 1.4.4.2). Catalysed by glycine cleavage system P protein (glycine dehydrogenase): gcvP (K4H28_05785).
Step 2: [Protein]-S8-aminomethyldihydrolipoyllysine + Tetrahydrofolate <=> Dihydrolipoylprotein + 5,10-Methylenetetrahydrofolate + Ammonia (R04125, EC 2.1.2.10). Catalysed by glycine cleavage system T protein (aminomethyltransferase): gcvT (K4H28_05775).
Step 3: Dihydrolipoylprotein <=> Lipoylprotein. Dihydrolipoylprotein + NAD+ <=> Lipoylprotein + NADH + H+ (R03815, EC 1.8.1.4). Catalysed by dihydrolipoyl dehydrogenase: lpdA.
Step 4: From the substrate of step 2: Glycine + Tetrahydrofolate <=> Ammonia + 5,10-Methylenetetrahydrofolate. Glycine + Tetrahydrofolate + NAD+ <=> 5,10-Methylenetetrahydrofolate + Ammonia + CO2 + NADH + H+ (R01221, EC 1.4.1.27). Catalysed by glycine cleavage system P protein (glycine dehydrogenase): gcvP; dihydrolipoyl dehydrogenase: lpdA; glycine cleavage system T protein (aminomethyltransferase): gcvT; glycine cleavage system H protein: gcvH (K4H28_05780).

Leucine biosynthesis, 2-oxoisovalerate => 2-oxoisocaproate (module M00432, complete in this genome):
Step 1: 3-Methyl-2-oxobutanoic acid + Acetyl-CoA <=> alpha-Isopropylmalate. alpha-Isopropylmalate + CoA <=> Acetyl-CoA + 3-Methyl-2-oxobutanoic acid + H2O (R01213, EC 2.3.3.13). Catalysed by 2-isopropylmalate synthase: K4H28_11065.
Step 2: alpha-Isopropylmalate => (2R,3S)-3-Isopropylmalate. alpha-Isopropylmalate <=> 2-Isopropylmaleate + H2O (R03968, EC 4.2.1.33). Catalysed by 3-isopropylmalate/(R)-2-methylmalate dehydratase large subunit: leuC (K4H28_08185); 3-isopropylmalate/(R)-2-methylmalate dehydratase small subunit: leuD (K4H28_08175). Then: (2R,3S)-3-Isopropylmalate <=> 2-Isopropylmaleate + H2O (R04001, EC 4.2.1.33). Catalysed by 3-isopropylmalate/(R)-2-methylmalate dehydratase large subunit: leuC; 3-isopropylmalate/(R)-2-methylmalate dehydratase small subunit: leuD.
Step 3: (2R,3S)-3-Isopropylmalate <=> 4-Methyl-2-oxopentanoate. (2R,3S)-3-Isopropylmalate + NAD+ <=> (2S)-2-Isopropyl-3-oxosuccinate + NADH + H+ (R04426, EC 1.1.1.85). Catalysed by 3-isopropylmalate dehydrogenase: leuB (K4H28_08165). Then: 4-Methyl-2-oxopentanoate + CO2 <=> (2S)-2-Isopropyl-3-oxosuccinate (R01652). Non-enzymatic.

dTDP-L-Rha biosynthesis, Glc-1P => dTDP-L-Rha (module M00793, complete in this genome):
Step 1: D-Glucose 1-phosphate <=> dTDP-glucose. dTTP + D-Glucose 1-phosphate <=> Diphosphate + dTDP-glucose (R02328, EC 2.7.7.24). Catalysed by glucose-1-phosphate thymidylyltransferase: rfbA (K4H28_02505).
Step 2: dTDP-glucose <=> dTDP-4-oxo-6-deoxy-D-glucose. dTDP-glucose <=> dTDP-4-oxo-6-deoxy-D-glucose + H2O (R06513, EC 4.2.1.46). Catalysed by dTDP-glucose 4,6-dehydratase: rfbB (K4H28_02495).
Step 3: dTDP-4-oxo-6-deoxy-D-glucose <=> dTDP-4-dehydro-beta-L-rhamnose (R06514, EC 5.1.3.13). Catalysed by dTDP-4-dehydrorhamnose 3,5-epimerase: rfbC (K4H28_02510), K4H28_07390.
Step 4: dTDP-4-dehydro-beta-L-rhamnose <=> dTDP-L-rhamnose. dTDP-L-rhamnose + NADP+ <=> dTDP-4-dehydro-beta-L-rhamnose + NADPH + H+ (R02777, EC 1.1.1.133). Catalysed by dTDP-4-dehydrorhamnose reductase: rfbD (K4H28_02500).

Glycogen biosynthesis, glucose-1P => glycogen/starch (module M00854, complete in this genome):
Step 1: D-Glucose 1-phosphate <=> UDP-glucose. UTP + D-Glucose 1-phosphate <=> Diphosphate + UDP-glucose (R00289, EC 2.7.7.9). Catalysed by UTP--glucose-1-phosphate uridylyltransferase: galU (K4H28_07405).
Step 2: UDP-glucose <=> Amylose. Reaction R00292. No gene is listed for this step.
Step 3: From the substrate of step 1: D-Glucose 1-phosphate <=> ADP-glucose. ATP + D-Glucose 1-phosphate <=> Diphosphate + ADP-glucose (R00948, EC 2.7.7.27). Catalysed by glucose-1-phosphate adenylyltransferase: glgC (K4H28_10190).
Step 4: ADP-glucose <=> Amylose. ADP-glucose + Amylose <=> ADP + Amylose (R02421, EC 2.4.1.21). Catalysed by starch synthase: glgA (K4H28_10185).
Step 5: Amylose <=> Starch (R02110, EC 2.4.1.18). Catalysed by 1,4-alpha-glucan branching enzyme: glgB (K4H28_10205).

Lipoic acid biosynthesis, plants and bacteria, octanoyl-ACP => dihydrolipoyl-E2/H (module M00881, complete in this genome):
Step 1: Octanoyl-[acp] <=> [Lipoyl-carrier protein E2]-N6-octanoyl-L-lysine. Octanoyl-[acp] + Lipoyl-carrier protein E2 <=> [Lipoyl-carrier protein E2]-N6-octanoyl-L-lysine + Acyl-carrier protein (R12427, EC 2.3.1.181). Catalysed by lipoyl(octanoyl) transferase: lipB (K4H28_09100).
Step 2: [Lipoyl-carrier protein E2]-N6-octanoyl-L-lysine <=> Enzyme N6-(dihydrolipoyl)lysine. [Lipoyl-carrier protein E2]-N6-octanoyl-L-lysine + [Fe-S] cluster scaffold protein carrying a [4Fe-4S]2+ cluster + 2 S-Adenosyl-L-methionine + 2 Reduced [2Fe-2S] ferredoxin + 8 H+ <=> Enzyme N6-(dihydrolipoyl)lysine + [Fe-S] cluster scaffold protein + 2 Hydrogen sulfide + 4 Fe2+ + 2 L-Methionine + 2 5'-Deoxyadenosine + 2 Oxidized [2Fe-2S] ferredoxin (R12423, EC 2.8.1.8). Catalysed by lipoyl synthase: lipA (K4H28_09095).
Step 3: From the substrate of step 1: Octanoyl-[acp] <=> [Glycine cleavage system H]-N6-octanoyl-L-lysine. Octanoyl-[acp] + Glycine cleavage system H <=> [Glycine cleavage system H]-N6-octanoyl-L-lysine + Acyl-carrier protein (R12428, EC 2.3.1.181). Catalysed by lipoyl(octanoyl) transferase: lipB.
Step 4: [Glycine cleavage system H]-N6-octanoyl-L-lysine <=> Dihydrolipoylprotein. [Glycine cleavage system H]-N6-octanoyl-L-lysine + [Fe-S] cluster scaffold protein carrying a [4Fe-4S]2+ cluster + 2 S-Adenosyl-L-methionine + 2 Reduced [2Fe-2S] ferredoxin + 8 H+ <=> Dihydrolipoylprotein + [Fe-S] cluster scaffold protein + 2 Hydrogen sulfide + 4 Fe2+ + 2 L-Methionine + 2 5'-Deoxyadenosine + 2 Oxidized [2Fe-2S] ferredoxin (R12424, EC 2.8.1.8). Catalysed by lipoyl synthase: lipA.

UDP-L-FucNAc biosynthesis, UDP-GlcNAc => UDP-L-FucNAc (module M00923, complete in this genome):
Step 1: UDP-N-acetyl-alpha-D-glucosamine <=> UDP-2-acetamido-2,6-dideoxy-beta-L-arabino-hexos-4-ulose. UDP-N-acetyl-alpha-D-glucosamine <=> UDP-2-acetamido-2,6-dideoxy-beta-L-arabino-hexos-4-ulose + H2O (R09697, EC 4.2.1.115). Catalysed by UDP-N-acetylglucosamine 4,6-dehydratase: K4H28_02545.
Step 2: UDP-2-acetamido-2,6-dideoxy-beta-L-arabino-hexos-4-ulose <=> UDP-2-acetamido-2,6-dideoxy-beta-L-lyxo-4-hexulose (R12553, EC 1.1.1.367). Catalysed by UDP-2-acetamido-2,6-beta-L-arabino-hexul-4-ose reductase: K4H28_02550.
Step 3: UDP-2-acetamido-2,6-dideoxy-beta-L-lyxo-4-hexulose <=> UDP-2-acetamido-2,6-dideoxy-beta-L-talose. UDP-2-acetamido-2,6-dideoxy-beta-L-lyxo-4-hexulose + NADPH + H+ <=> UDP-2-acetamido-2,6-dideoxy-beta-L-talose + NADP+ (R12552, EC 1.1.1.367). Catalysed by UDP-2-acetamido-2,6-beta-L-arabino-hexul-4-ose reductase: K4H28_02550.
Step 4: UDP-2-acetamido-2,6-dideoxy-beta-L-talose <=> UDP-N-acetyl-beta-L-fucosamine (R10676, EC 5.1.3.28). Catalysed by UDP-N-acetyl-L-fucosamine synthase: wecB (K4H28_02555).

Thiamine salvage pathway, HMP/HET => TMP (module M00899, complete in this genome):
Step 1: 5-(2-Hydroxyethyl)-4-methylthiazole <=> 4-Methyl-5-(2-phosphooxyethyl)thiazole. ATP + 5-(2-Hydroxyethyl)-4-methylthiazole <=> ADP + 4-Methyl-5-(2-phosphooxyethyl)thiazole (R04448, EC 2.7.1.50). Catalysed by hydroxyethylthiazole kinase: thiM (K4H28_05385).
Step 2: New starting compound: 4-Amino-5-hydroxymethyl-2-methylpyrimidine <=> 4-Amino-2-methyl-5-(phosphooxymethyl)pyrimidine. ATP + 4-Amino-5-hydroxymethyl-2-methylpyrimidine <=> ADP + 4-Amino-2-methyl-5-(phosphooxymethyl)pyrimidine (R03471, EC 2.7.1.49). Catalysed by hydroxymethylpyrimidine/phosphomethylpyrimidine kinase: thiD (K4H28_05395), K4H28_14655.
Step 3: 4-Amino-2-methyl-5-(phosphooxymethyl)pyrimidine <=> 4-Amino-5-hydroxymethyl-2-methylpyrimidine diphosphate. ATP + 4-Amino-2-methyl-5-(phosphooxymethyl)pyrimidine <=> ADP + 4-Amino-5-hydroxymethyl-2-methylpyrimidine diphosphate (R04509, EC 2.7.4.7). Catalysed by hydroxymethylpyrimidine/phosphomethylpyrimidine kinase: thiD, K4H28_14655.
Step 4: 4-Amino-5-hydroxymethyl-2-methylpyrimidine diphosphate + 4-Methyl-5-(2-phosphooxyethyl)thiazole <=> Thiamin monophosphate. 4-Amino-5-hydroxymethyl-2-methylpyrimidine diphosphate + 4-Methyl-5-(2-phosphooxyethyl)thiazole <=> Diphosphate + Thiamin monophosphate (R03223, EC 2.5.1.3). Catalysed by thiamine-phosphate pyrophosphorylase: thiE (K4H28_05390).

UDP-MurNAc biosynthesis, anhMurNAc => UDP-MurNAc (module M00996, complete in this genome):
Step 1: 1,6-Anhydro-N-acetyl-beta-muramate <=> N-Acetylmuramic acid 6-phosphate. ATP + 1,6-Anhydro-N-acetyl-beta-muramate + H2O <=> ADP + N-Acetylmuramic acid 6-phosphate (R12755, EC 2.7.1.170). Catalysed by anhydro-N-acetylmuramic acid kinase: K4H28_06470.
Step 2: N-Acetylmuramic acid 6-phosphate <=> N-Acetylmuramate. N-Acetylmuramic acid 6-phosphate + H2O <=> N-Acetylmuramate + Orthophosphate (R11785, EC 3.1.3.105). Catalysed by N-acetyl-D-muramate 6-phosphate phosphatase: K4H28_04635.
Step 3: N-Acetylmuramate <=> N-Acetylmuramic acid alpha-1-phosphate. N-Acetylmuramate + ATP <=> N-Acetylmuramic acid alpha-1-phosphate + ADP (R11024, EC 2.7.1.221). Catalysed by N-acetylmuramate 1-kinase: K4H28_09625.
Step 4: N-Acetylmuramic acid alpha-1-phosphate <=> UDP-N-acetylmuramate. N-Acetylmuramic acid alpha-1-phosphate + UTP <=> UDP-N-acetylmuramate + Diphosphate (R11025, EC 2.7.7.99). Catalysed by N-acetyl-alpha-D-muramate 1-phosphate uridylyltransferase: K4H28_09620.

Phenylalanine biosynthesis, chorismate => phenylpyruvate => phenylalanine (module M00024, complete in this genome):
Step 1: Chorismate <=> Prephenate (R01715, EC 5.4.99.5). Catalysed by chorismate mutase: K4H28_00160; chorismate mutase / prephenate dehydratase: pheA (K4H28_09150).
Step 2: Prephenate <=> Phenylpyruvate. Prephenate <=> Phenylpyruvate + H2O + CO2 (R01373, EC 4.2.1.51). Catalysed by chorismate mutase / prephenate dehydratase: pheA.
Step 3: Phenylpyruvate <=> L-Phenylalanine. L-Phenylalanine + 2-Oxoglutarate <=> Phenylpyruvate + L-Glutamate (R00694, EC 2.6.1.57, 2.6.1.9). Catalysed by histidinol-phosphate aminotransferase: hisC; aromatic-amino-acid transaminase: K4H28_11860.

Tyrosine biosynthesis, chorismate => HPP => tyrosine (module M00025, complete in this genome):
Step 1: Chorismate <=> Prephenate. Reaction R01715 (K4H28_00160, pheA), as in step 1 of module M00024.
Step 2: Prephenate <=> 3-(4-Hydroxyphenyl)pyruvate. Prephenate + NAD+ <=> 3-(4-Hydroxyphenyl)pyruvate + CO2 + NADH + H+ (R01728, EC 1.3.1.12). Catalysed by prephenate dehydrogenase: K4H28_06660.
Step 3: 3-(4-Hydroxyphenyl)pyruvate <=> L-Tyrosine. L-Tyrosine + 2-Oxoglutarate <=> 3-(4-Hydroxyphenyl)pyruvate + L-Glutamate (R00734, EC 2.6.1.57, 2.6.1.9). Catalysed by histidinol-phosphate aminotransferase: hisC; aromatic-amino-acid transaminase: K4H28_11860.

Proline biosynthesis, glutamate => proline (module M00015, complete in this genome):
Step 1: L-Glutamate <=> L-Glutamyl 5-phosphate. ATP + L-Glutamate <=> ADP + L-Glutamyl 5-phosphate (R00239, EC 2.7.2.11). Catalysed by glutamate 5-kinase: proB (K4H28_14185).
Step 2: L-Glutamyl 5-phosphate <=> L-Glutamate 5-semialdehyde. L-Glutamate 5-semialdehyde + Orthophosphate + NADP+ <=> L-Glutamyl 5-phosphate + NADPH + H+ (R03313, EC 1.2.1.41). Catalysed by glutamate-5-semialdehyde dehydrogenase: K4H28_00155.
Step 3: L-Glutamate 5-semialdehyde <=> (S)-1-Pyrroline-5-carboxylate. L-Glutamate 5-semialdehyde <=> (S)-1-Pyrroline-5-carboxylate + H2O (R03314). Non-enzymatic.
Step 4: (S)-1-Pyrroline-5-carboxylate <=> L-Proline. L-Proline + NADP+ <=> (S)-1-Pyrroline-5-carboxylate + NADPH + H+ (R01251, EC 1.5.1.2). Catalysed by pyrroline-5-carboxylate reductase: proC (K4H28_10715).

Phosphatidylethanolamine (PE) biosynthesis, PA => PS => PE (module M00093, complete in this genome):
Step 1: Phosphatidate <=> CDP-diacylglycerol. CTP + Phosphatidate <=> Diphosphate + CDP-diacylglycerol (R01799, EC 2.7.7.41). Catalysed by phosphatidate cytidylyltransferase: K4H28_07175.
Step 2: CDP-diacylglycerol <=> Phosphatidylserine. CDP-diacylglycerol + L-Serine <=> CMP + Phosphatidylserine (R01800, EC 2.7.8.8). Catalysed by CDP-diacylglycerol---serine O-phosphatidyltransferase: pssA (K4H28_07730); CDP-diacylglycerol---serine O-phosphatidyltransferase: pssA (K4H28_11060).
Step 3: Phosphatidylserine <=> Phosphatidylethanolamine. Phosphatidylserine <=> Phosphatidylethanolamine + CO2 (R02055, EC 4.1.1.65). Catalysed by phosphatidylserine decarboxylase: asd (K4H28_11055).

Arginine biosynthesis, ornithine => arginine (module M00844, complete in this genome):
Step 1: Carbamoyl phosphate + L-Ornithine <=> L-Citrulline. Carbamoyl phosphate + L-Ornithine <=> Orthophosphate + L-Citrulline (R01398, EC 2.1.3.3). Catalysed by ornithine carbamoyltransferase: argF (K4H28_03225).
Step 2: L-Citrulline + L-Aspartate <=> N-(L-Arginino)succinate. ATP + L-Citrulline + L-Aspartate <=> AMP + Diphosphate + N-(L-Arginino)succinate (R01954, EC 6.3.4.5). Catalysed by argininosuccinate synthase: K4H28_03215.
Step 3: N-(L-Arginino)succinate <=> L-Arginine + Fumarate. N-(L-Arginino)succinate <=> Fumarate + L-Arginine (R01086, EC 4.3.2.1). Catalysed by argininosuccinate lyase: argH (K4H28_15780).

GDP-Man biosynthesis, Fru-6P => GDP-Man (module M01000, complete in this genome):
Step 1: D-Fructose 6-phosphate <=> D-Mannose 6-phosphate. D-Mannose 6-phosphate <=> D-Fructose 6-phosphate (R00772, EC 5.3.1.8). Catalysed by mannose-1-phosphate guanylyltransferase / mannose-6-phosphate isomerase: K4H28_02100.
Step 2: D-Mannose 6-phosphate <=> D-Mannose 1-phosphate (R01818, EC 5.4.2.8). Catalysed by phosphomannomutase: K4H28_02105.
Step 3: D-Mannose 1-phosphate <=> GDP-mannose. GTP + D-Mannose 1-phosphate <=> Diphosphate + GDP-mannose (R00885, EC 2.7.7.13). Catalysed by mannose-1-phosphate guanylyltransferase: K4H28_05970; mannose-1-phosphate guanylyltransferase / mannose-6-phosphate isomerase: K4H28_02100.

Cysteine biosynthesis, serine => cysteine (module M00021, complete in this genome):
Step 1: L-Serine <=> O-Acetyl-L-serine. L-Serine + Acetyl-CoA <=> O-Acetyl-L-serine + CoA (R00586, EC 2.3.1.30). Catalysed by serine O-acetyltransferase: K4H28_05920, cysE (K4H28_10220).
Step 2: O-Acetyl-L-serine + Hydrogen sulfide <=> L-Cysteine. O-Acetyl-L-serine + Hydrogen sulfide <=> L-Cysteine + Acetate (R00897, EC 2.5.1.47). Catalysed by cysteine synthase: K4H28_07720, cysK (K4H28_10905).

Glutathione biosynthesis, glutamate => glutathione (module M00118, complete in this genome):
Step 1: L-Glutamate <=> gamma-L-Glutamyl-L-cysteine. ATP + L-Glutamate + L-Cysteine <=> ADP + Orthophosphate + gamma-L-Glutamyl-L-cysteine (R00894, EC 6.3.2.2). Catalysed by glutamate---cysteine ligase: gshA (K4H28_13905).
Step 2: gamma-L-Glutamyl-L-cysteine <=> Glutathione. ATP + gamma-L-Glutamyl-L-cysteine + Glycine <=> ADP + Orthophosphate + Glutathione (R00497, EC 6.3.2.3). Catalysed by glutathione synthase: gshB (K4H28_13895).

Phosphate acetyltransferase-acetate kinase pathway, acetyl-CoA => acetate (module M00579, complete in this genome):
Step 1: Acetyl-CoA <=> Acetyl phosphate. Acetyl-CoA + Orthophosphate <=> CoA + Acetyl phosphate (R00230, EC 2.3.1.8). Catalysed by phosphate acetyltransferase: K4H28_14365; phosphate acetyltransferase: pta (K4H28_15310).
Step 2: Acetyl phosphate <=> Acetate. ATP + Acetate <=> ADP + Acetyl phosphate (R00315, EC 2.7.2.1). Catalysed by acetate kinase: K4H28_14370.

Proline degradation, proline => glutamate (module M00970, complete in this genome):
Step 1: L-Proline <=> (S)-1-Pyrroline-5-carboxylate. L-Proline + Quinone <=> (S)-1-Pyrroline-5-carboxylate + Hydroquinone (R01253, EC 1.5.5.2). Catalysed by RHH-type transcriptional regulator, proline utilization regulon repressor / proline dehydrogenase / delta 1-pyrroline-5-carboxylate dehydrogenase: putA (K4H28_07995).
Step 2: (S)-1-Pyrroline-5-carboxylate <=> L-Glutamate 5-semialdehyde. L-Glutamate 5-semialdehyde <=> (S)-1-Pyrroline-5-carboxylate + H2O (R03314). Non-enzymatic.
Step 3: L-Glutamate 5-semialdehyde <=> L-Glutamate. L-Glutamate 5-semialdehyde + NADP+ + H2O <=> L-Glutamate + NADPH + H+ (R13148, EC 1.2.1.88). Catalysed by RHH-type transcriptional regulator, proline utilization regulon repressor / proline dehydrogenase / delta 1-pyrroline-5-carboxylate dehydrogenase: putA.

beta-Oxidation (module M00087, partly present):
Step 1: Palmitoyl-CoA <=> trans-Hexadec-2-enoyl-CoA. Palmitoyl-CoA + FAD <=> trans-Hexadec-2-enoyl-CoA + FADH2 (R01279, EC 1.3.99.-). Catalysed by acyl-CoA dehydrogenase: K4H28_05475.
Step 2: trans-Hexadec-2-enoyl-CoA <=> (S)-3-Hydroxyhexadecanoyl-CoA. Reaction R04738. No gene is listed for this step.
Step 3: (S)-3-Hydroxyhexadecanoyl-CoA <=> 3-Oxopalmitoyl-CoA. (S)-3-Hydroxyhexadecanoyl-CoA + NAD+ <=> 3-Oxopalmitoyl-CoA + NADH + H+ (R04737, EC 1.1.1.35). Catalysed by 3-hydroxyacyl-CoA dehydrogenase: K4H28_05485.
Step 4: 3-Oxopalmitoyl-CoA <=> Tetradecanoyl-CoA + Acetyl-CoA. Tetradecanoyl-CoA + Acetyl-CoA <=> CoA + 3-Oxopalmitoyl-CoA (R03991, EC 2.3.1.16). Catalysed by acetyl-CoA acyltransferase: K4H28_05490.
Step 5: Tetradecanoyl-CoA <=> trans-Tetradec-2-enoyl-CoA. Tetradecanoyl-CoA + FAD <=> trans-Tetradec-2-enoyl-CoA + FADH2 (R03990, EC 1.3.99.-). Catalysed by acyl-CoA dehydrogenase: K4H28_05475.
Step 6: trans-Tetradec-2-enoyl-CoA <=> (S)-3-Hydroxytetradecanoyl-CoA. Reaction R04740. No gene is listed for this step.
Step 7: (S)-3-Hydroxytetradecanoyl-CoA <=> 3-Oxotetradecanoyl-CoA. (S)-3-Hydroxytetradecanoyl-CoA + NAD+ <=> 3-Oxotetradecanoyl-CoA + NADH (R04739, EC 1.1.1.35). Catalysed by 3-hydroxyacyl-CoA dehydrogenase: K4H28_05485.
Step 8: 3-Oxotetradecanoyl-CoA <=> Lauroyl-CoA + Acetyl-CoA. Lauroyl-CoA + Acetyl-CoA <=> CoA + 3-Oxotetradecanoyl-CoA (R03858, EC 2.3.1.16). Catalysed by acetyl-CoA acyltransferase: K4H28_05490.
Step 9: Lauroyl-CoA <=> 2-trans-Dodecenoyl-CoA. Lauroyl-CoA + FAD <=> 2-trans-Dodecenoyl-CoA + FADH2 (R03857, EC 1.3.99.-). Catalysed by acyl-CoA dehydrogenase: K4H28_05475.
Step 10: 2-trans-Dodecenoyl-CoA <=> (S)-3-Hydroxydodecanoyl-CoA. Reaction R04170. No gene is listed for this step.
Step 11: (S)-3-Hydroxydodecanoyl-CoA <=> 3-Oxododecanoyl-CoA. (S)-3-Hydroxydodecanoyl-CoA + NAD+ <=> 3-Oxododecanoyl-CoA + NADH + H+ (R04741, EC 1.1.1.35). Catalysed by 3-hydroxyacyl-CoA dehydrogenase: K4H28_05485.
Step 12: 3-Oxododecanoyl-CoA <=> Decanoyl-CoA + Acetyl-CoA. Decanoyl-CoA + Acetyl-CoA <=> CoA + 3-Oxododecanoyl-CoA (R04742, EC 2.3.1.16). Catalysed by acetyl-CoA acyltransferase: K4H28_05490.
Step 13: Decanoyl-CoA <=> trans-Dec-2-enoyl-CoA. Decanoyl-CoA + FAD <=> trans-Dec-2-enoyl-CoA + FADH2 (R04754, EC 1.3.99.-). Catalysed by acyl-CoA dehydrogenase: K4H28_05475.
Step 14: trans-Dec-2-enoyl-CoA <=> (S)-Hydroxydecanoyl-CoA. Reaction R04744. No gene is listed for this step.
Step 15: (S)-Hydroxydecanoyl-CoA <=> 3-Oxodecanoyl-CoA. (S)-Hydroxydecanoyl-CoA + NAD+ <=> 3-Oxodecanoyl-CoA + NADH + H+ (R04743, EC 1.1.1.35). Catalysed by 3-hydroxyacyl-CoA dehydrogenase: K4H28_05485.
Step 16: 3-Oxodecanoyl-CoA <=> Octanoyl-CoA + Acetyl-CoA. Octanoyl-CoA + Acetyl-CoA <=> CoA + 3-Oxodecanoyl-CoA (R03778, EC 2.3.1.16). Catalysed by acetyl-CoA acyltransferase: K4H28_05490.
Step 17: Octanoyl-CoA <=> trans-Oct-2-enoyl-CoA. Octanoyl-CoA + FAD <=> trans-Oct-2-enoyl-CoA + FADH2 (R03777, EC 1.3.99.-). Catalysed by acyl-CoA dehydrogenase: K4H28_05475.
Step 18: trans-Oct-2-enoyl-CoA <=> (S)-3-Hydroxyoctanoyl-CoA. Reaction R04746. No gene is listed for this step.
Step 19: (S)-3-Hydroxyoctanoyl-CoA <=> 3-Oxooctanoyl-CoA. (S)-3-Hydroxyoctanoyl-CoA + NAD+ <=> 3-Oxooctanoyl-CoA + NADH + H+ (R04745, EC 1.1.1.35). Catalysed by 3-hydroxyacyl-CoA dehydrogenase: K4H28_05485.
Step 20: 3-Oxooctanoyl-CoA <=> Hexanoyl-CoA + Acetyl-CoA. Hexanoyl-CoA + Acetyl-CoA <=> CoA + 3-Oxooctanoyl-CoA (R04747, EC 2.3.1.16). Catalysed by acetyl-CoA acyltransferase: K4H28_05490.
Step 21: Hexanoyl-CoA <=> trans-Hex-2-enoyl-CoA. Hexanoyl-CoA + FAD <=> trans-Hex-2-enoyl-CoA + FADH2 (R04751, EC 1.3.99.-). Catalysed by acyl-CoA dehydrogenase: K4H28_05475.
Step 22: trans-Hex-2-enoyl-CoA <=> (S)-Hydroxyhexanoyl-CoA. Reaction R04749. No gene is listed for this step.
Step 23: (S)-Hydroxyhexanoyl-CoA <=> 3-Oxohexanoyl-CoA. (S)-Hydroxyhexanoyl-CoA + NAD+ <=> 3-Oxohexanoyl-CoA + NADH + H+ (R04748, EC 1.1.1.35). Catalysed by 3-hydroxyacyl-CoA dehydrogenase: K4H28_05485.
Step 24: 3-Oxohexanoyl-CoA <=> Butanoyl-CoA + Acetyl-CoA. Acetyl-CoA + Butanoyl-CoA <=> CoA + 3-Oxohexanoyl-CoA (R01177, EC 2.3.1.16, 2.3.1.9). Catalysed by acetyl-CoA C-acetyltransferase: K4H28_07465; acetyl-CoA acyltransferase: K4H28_05490.
Step 25: Butanoyl-CoA <=> Crotonoyl-CoA. Butanoyl-CoA + FAD <=> FADH2 + Crotonoyl-CoA (R01175, EC 1.3.99.-). Catalysed by acyl-CoA dehydrogenase: K4H28_05475.
Step 26: Crotonoyl-CoA <=> (S)-3-Hydroxybutanoyl-CoA. Reaction R03026. No gene is listed for this step.
Step 27: (S)-3-Hydroxybutanoyl-CoA <=> Acetoacetyl-CoA. (S)-3-Hydroxybutanoyl-CoA + NAD+ <=> Acetoacetyl-CoA + NADH + H+ (R01975, EC 1.1.1.35). Catalysed by 3-hydroxyacyl-CoA dehydrogenase: K4H28_05485.
Step 28: Acetoacetyl-CoA <=> Acetyl-CoA. 2 Acetyl-CoA <=> CoA + Acetoacetyl-CoA (R00238, EC 2.3.1.16, 2.3.1.9). Catalysed by acetyl-CoA C-acetyltransferase: K4H28_07465; acetyl-CoA acyltransferase: K4H28_05490.

Heme biosynthesis, plants and bacteria, glutamate => heme (module M00121, partly present):
Step 1: L-Glutamate <=> L-Glutamyl-tRNA(Glu). tRNA(Glu) + L-Glutamate + ATP <=> L-Glutamyl-tRNA(Glu) + Diphosphate + AMP (R05578, EC 6.1.1.17). Catalysed by glutamyl-tRNA synthetase: gltX (K4H28_01040).
Step 2: L-Glutamyl-tRNA(Glu) <=> (S)-4-Amino-5-oxopentanoate. L-Glutamyl-tRNA(Glu) + NADPH + H+ <=> (S)-4-Amino-5-oxopentanoate + tRNA(Glu) + NADP+ (R04109, EC 1.2.1.70). Catalysed by glutamyl-tRNA reductase: hemA (K4H28_12655).
Step 3: (S)-4-Amino-5-oxopentanoate <=> 5-Aminolevulinate. 5-Aminolevulinate <=> (S)-4-Amino-5-oxopentanoate (R02272, EC 5.4.3.8). Catalysed by glutamate-1-semialdehyde 2,1-aminomutase: hemL (K4H28_14345).
Step 4: 5-Aminolevulinate <=> Porphobilinogen. 2 5-Aminolevulinate <=> Porphobilinogen + 2 H2O (R00036, EC 4.2.1.24). Catalysed by porphobilinogen synthase: hemB (K4H28_16025).
Step 5: Porphobilinogen <=> Hydroxymethylbilane. 4 Porphobilinogen + H2O <=> Hydroxymethylbilane + 4 Ammonia (R00084, EC 2.5.1.61). Catalysed by hydroxymethylbilane synthase: hemC (K4H28_15585).
Step 6: Hydroxymethylbilane <=> Uroporphyrinogen III. Reaction R03165. No gene is listed for this step.
Step 7: Uroporphyrinogen III <=> Coproporphyrinogen III. Uroporphyrinogen III <=> Coproporphyrinogen III + 4 CO2 (R03197, EC 4.1.1.37). Catalysed by uroporphyrinogen decarboxylase: hemE (K4H28_09400).
Step 8: Coproporphyrinogen III <=> Protoporphyrinogen IX. Coproporphyrinogen III + Oxygen <=> Protoporphyrinogen IX + 2 CO2 + 2 H2O (R03220, EC 1.3.3.3). Catalysed by coproporphyrinogen III oxidase: K4H28_12625. Alternatively: Coproporphyrinogen III + 2 S-Adenosyl-L-methionine <=> Protoporphyrinogen IX + 2 CO2 + 2 L-Methionine + 2 5'-Deoxyadenosine (R06895, EC 1.3.98.3). Catalysed by oxygen-independent coproporphyrinogen III oxidase: hemN (K4H28_05255).
Step 9: Protoporphyrinogen IX <=> Protoporphyrin. Protoporphyrinogen IX + 3 Acceptor <=> Protoporphyrin + 3 Reduced acceptor (R12605, EC 1.3.99.-). Catalysed by protoporphyrinogen IX oxidase: K4H28_14670.
Step 10: Protoporphyrin <=> Heme. Protoporphyrin + Fe2+ <=> Heme + 2 H+ (R00310, EC 4.98.1.1). Catalysed by protoporphyrin/coproporphyrin ferrochelatase: hemH (K4H28_08290).

Reductive citrate cycle (Arnon-Buchanan cycle) (module M00173, partly present):
Step 1: Acetyl-CoA <=> Pyruvate. Reaction R01196 or R10866. No gene is listed for this step.
Step 2: Pyruvate <=> Phosphoenolpyruvate. ATP + Pyruvate + H2O <=> AMP + Phosphoenolpyruvate + Orthophosphate (R00199, EC 2.7.9.2). Catalysed by pyruvate, water dikinase: ppsA (K4H28_08030).
Step 3: Phosphoenolpyruvate <=> Oxaloacetate. Orthophosphate + Oxaloacetate <=> H2O + Phosphoenolpyruvate + CO2 (R00345, EC 4.1.1.31). Catalysed by phosphoenolpyruvate carboxylase: ppc (K4H28_09750).
  Alternative to steps 2-3: Pyruvate <=> Oxaloacetate. ATP + Pyruvate + HCO3- <=> ADP + Orthophosphate + Oxaloacetate (R00344, EC 6.4.1.1). Catalysed by pyruvate carboxylase: K4H28_01840.
Step 4: Oxaloacetate <=> (S)-Malate. Reaction R00342 (K4H28_05620), as in step 10 of module M00009.
Step 5: (S)-Malate <=> Fumarate. Reaction R01082 (K4H28_06225), as in step 9 of module M00009.
Step 6: Fumarate <=> Succinate. Reaction R02164 (sdhA, K4H28_05645, sdhC, sdhD), as in step 8 of module M00009.
Step 7: Succinate <=> Succinyl-CoA. Reaction R00405 (sucD, sucC), as in step 7 of module M00009.
Step 8: Succinyl-CoA <=> 2-Oxoglutarate. Reaction R01197. No gene is listed for this step.
Step 9: 2-Oxoglutarate <=> Isocitrate. Reaction R00267 (icd), as in step 3 of module M00009.
Step 10: Isocitrate <=> cis-Aconitate. Reaction R01900 (acnB), as in step 2 of module M00009.
Step 11: cis-Aconitate <=> Citrate. Reaction R01325 (acnB), as in step 2 of module M00009.
Step 12: Citrate <=> (3S)-Citryl-CoA. Reaction R01322. No gene is listed for this step.
Step 13: (3S)-Citryl-CoA <=> Oxaloacetate + Acetyl-CoA. Reaction R00354. No gene is listed for this step.

KDO2-lipid A biosynthesis, Raetz pathway, LpxL-LpxM type (module M00060, partly present):
Step 1: UDP-N-acetyl-alpha-D-glucosamine <=> UDP-3-O-(3-hydroxytetradecanoyl)-N-acetylglucosamine. (3R)-3-Hydroxytetradecanoyl-[acyl-carrier protein] + UDP-N-acetyl-alpha-D-glucosamine <=> Acyl-carrier protein + UDP-3-O-(3-hydroxytetradecanoyl)-N-acetylglucosamine (R04567, EC 2.3.1.129). Catalysed by UDP-N-acetylglucosamine acyltransferase: lpxA (K4H28_07140).
Step 2: UDP-3-O-(3-hydroxytetradecanoyl)-N-acetylglucosamine <=> UDP-3-O-(3-hydroxytetradecanoyl)-D-glucosamine. UDP-3-O-(3-hydroxytetradecanoyl)-N-acetylglucosamine + H2O <=> UDP-3-O-(3-hydroxytetradecanoyl)-D-glucosamine + Acetate (R04587, EC 3.5.1.108). Catalysed by UDP-3-O-[3-hydroxymyristoyl] N-acetylglucosamine deacetylase: lpxC (K4H28_16410).
